KBase model GCF_000016525.1: Streptomycin biosynthesis
Organism: Methanobrevibacter smithii ATCC 35061
5 reactions and 4 genes.
The model file names no subsystems; reactions are grouped by the subsystem or pathway that their identifiers have in BiGG, VMH, KEGG or MetaCyc, so a group may be only a fragment of its pathway.

reaction | equation | compartment | EC | gene rule | PMID
rxn01675_c0: dTTP:alpha-D-glucose-1-phosphate thymidylyltransferase | Glucose-1-phosphate + TTP ⇌ PPi + dTDPglucose | cytosol | 2.7.7.24 | rfbA | -
rxn01997_c0: dTDPglucose 4,6-hydro-lyase | dTDPglucose → H2O + dTDP-4-oxo-6-deoxy-D-glucose | cytosol | 4.2.1.46 | rfbB | -
rxn02000_c0: dTDP-4-dehydro-6-deoxy-D-glucose 3,5-epimerase | dTDP-4-oxo-6-deoxy-D-glucose ⇌ dTDP-4-oxo-L-rhamnose | cytosol | 5.1.3.13 | rfbC | -
rxn02003_c0: dTDP-6-deoxy-L-mannose:NADP+ 4-oxidoreductase | NADP + dTDP-rhamnose ⇌ NADPH + H+ + dTDP-4-oxo-L-rhamnose | cytosol | 1.1.1.133 | rfbD | -
rxn00879_c0: myo-Inositol:NAD+ 2-oxidoreductase | NAD + L-Inositol → NADH + H+ + 2-Inosose | cytosol | 1.1.1.18 | - | -

Genes: rfbC, rfbB, rfbA, rfbD